A KEGG organism pathway
Organism: Burkholderia sp. PAMC 28687 (Prokaryotes > Bacteria > Betaproteobacteria > Burkholderia)
Derived from the reference map by orthology, which does not show that the pathway is active here.

## Reaction sequence 1
1. Phosphoenolpyruvate + D-Erythrose 4-phosphate => 2-Dehydro-3-deoxy-D-arabino-heptonate 7-phosphate. Phosphoenolpyruvate + D-Erythrose 4-phosphate + H2O <=> 2-Dehydro-3-deoxy-D-arabino-heptonate 7-phosphate + Orthophosphate (R01826, EC 2.5.1.54). Catalysed by 3-deoxy-7-phosphoheptulonate synthase: AX768_01475, AX768_28205.
2. 2-Dehydro-3-deoxy-D-arabino-heptonate 7-phosphate => 3-Dehydroquinate. 2-Dehydro-3-deoxy-D-arabino-heptonate 7-phosphate <=> 3-Dehydroquinate + Orthophosphate (R03083, EC 4.2.3.4). Catalysed by 3-dehydroquinate synthase: AX768_14020.
3. 3-Dehydroquinate <=> 3-Dehydroshikimate. 3-Dehydroquinate <=> 3-Dehydroshikimate + H2O (R03084, EC 4.2.1.10). Catalysed by 3-dehydroquinate dehydratase II: AX768_07385, AX768_12870, AX768_17725.
4. 3-Dehydroshikimate <=> Shikimate. Shikimate + NADP+ <=> 3-Dehydroshikimate + NADPH + H+ (R02413, EC 1.1.1.25). Catalysed by shikimate dehydrogenase: aroE (AX768_12840).
5. Shikimate => Shikimate 3-phosphate. ATP + Shikimate <=> ADP + Shikimate 3-phosphate (R02412, EC 2.7.1.71). Catalysed by shikimate kinase: AX768_14025.
6. Shikimate 3-phosphate <=> 5-O-(1-Carboxyvinyl)-3-phosphoshikimate. Phosphoenolpyruvate + Shikimate 3-phosphate <=> Orthophosphate + 5-O-(1-Carboxyvinyl)-3-phosphoshikimate (R03460, EC 2.5.1.19). Catalysed by 3-phosphoshikimate 1-carboxyvinyltransferase: AX768_11235.
7. 5-O-(1-Carboxyvinyl)-3-phosphoshikimate => Chorismate. 5-O-(1-Carboxyvinyl)-3-phosphoshikimate <=> Chorismate + Orthophosphate (R01714, EC 4.2.3.5). Catalysed by chorismate synthase: AX768_09420.

## Reaction sequence 2
1. Chorismate => Anthranilate. Chorismate + Ammonia <=> Anthranilate + Pyruvate + H2O (R00985, EC 4.1.3.27). Catalysed by anthranilate synthase component I: AX768_13340; anthranilate synthase component II: AX768_13475. Alternatively: Chorismate + L-Glutamine <=> Anthranilate + Pyruvate + L-Glutamate (R00986, EC 4.1.3.27). Catalysed by anthranilate synthase component I: AX768_13340; anthranilate synthase component II: AX768_13475.
2. Anthranilate <=> N-(5-Phospho-D-ribosyl)anthranilate. N-(5-Phospho-D-ribosyl)anthranilate + Diphosphate <=> Anthranilate + 5-Phospho-alpha-D-ribose 1-diphosphate (R01073, EC 2.4.2.18). Catalysed by anthranilate phosphoribosyltransferase: trpD (AX768_13480).
3. N-(5-Phospho-D-ribosyl)anthranilate <=> 1-(2-Carboxyphenylamino)-1-deoxy-D-ribulose 5-phosphate (R03509, EC 5.3.1.24). Catalysed by phosphoribosylanthranilate isomerase: AX768_22965.
4. 1-(2-Carboxyphenylamino)-1-deoxy-D-ribulose 5-phosphate <=> Indoleglycerol phosphate. 1-(2-Carboxyphenylamino)-1-deoxy-D-ribulose 5-phosphate <=> Indoleglycerol phosphate + CO2 + H2O (R03508, EC 4.1.1.48). Catalysed by indole-3-glycerol phosphate synthase: trpC (AX768_13485).
5. Indoleglycerol phosphate <=> L-Tryptophan. L-Serine + Indoleglycerol phosphate <=> L-Tryptophan + D-Glyceraldehyde 3-phosphate + H2O (R02722, EC 4.2.1.20). Catalysed by tryptophan synthase alpha chain: AX768_22980; tryptophan synthase beta chain: AX768_22970.

## Reaction sequence 3
1. Chorismate <=> Prephenate (R01715, EC 5.4.99.5). Catalysed by chorismate mutase: AX768_03820; chorismate mutase / prephenate dehydratase: AX768_11250.
2. Prephenate => Phenylpyruvate. Prephenate <=> Phenylpyruvate + H2O + CO2 (R01373, EC 4.2.1.51). Catalysed by chorismate mutase / prephenate dehydratase: AX768_11250.
3. Phenylpyruvate <=> L-Phenylalanine. L-Phenylalanine + 2-Oxoglutarate <=> Phenylpyruvate + L-Glutamate (R00694, EC 2.6.1.57, 2.6.1.9). Catalysed by histidinol-phosphate aminotransferase: AX768_00705, AX768_07440, AX768_11245, AX768_13860; aromatic-amino-acid transaminase: AX768_09800.

## Reaction sequence 4
1. Chorismate <=> Prephenate. Reaction R01715 (AX768_03820, AX768_11250), as in step 1 of reaction sequence 3.
2. Prephenate <=> 3-(4-Hydroxyphenyl)pyruvate. Prephenate + NAD+ <=> 3-(4-Hydroxyphenyl)pyruvate + CO2 + NADH + H+ (R01728, EC 1.3.1.12). Catalysed by prephenate dehydrogenase: AX768_11240.
3. 3-(4-Hydroxyphenyl)pyruvate <=> L-Tyrosine. L-Tyrosine + 2-Oxoglutarate <=> 3-(4-Hydroxyphenyl)pyruvate + L-Glutamate (R00734, EC 2.6.1.57, 2.6.1.9). Catalysed by histidinol-phosphate aminotransferase: AX768_00705, AX768_07440, AX768_11245, AX768_13860; aromatic-amino-acid transaminase: AX768_09800.

## Further reactions
- Prephenate => L-Arogenate. Oxaloacetate + L-Arogenate <=> L-Aspartate + Prephenate (R01731, EC 2.6.1.57). Catalysed by aromatic-amino-acid transaminase: AX768_09800.
- L-Arogenate => L-Phenylalanine. L-Arogenate <=> L-Phenylalanine + H2O + CO2 (R00691, EC 4.2.1.51). Catalysed by chorismate mutase / prephenate dehydratase: AX768_11250.
- Indoleglycerol phosphate <=> Indole. Indoleglycerol phosphate <=> Indole + D-Glyceraldehyde 3-phosphate (R02340, EC 4.2.1.20). Catalysed by tryptophan synthase alpha chain: AX768_22980; tryptophan synthase beta chain: AX768_22970.
- Indole => L-Tryptophan. L-Serine + Indole <=> L-Tryptophan + H2O (R00674, EC 4.2.1.20). Catalysed by tryptophan synthase alpha chain: AX768_22980; tryptophan synthase beta chain: AX768_22970.

The pathway described above: Phenylalanine, tyrosine and tryptophan biosynthesis - Burkholderia sp. PAMC 28687
KEGG pathway bui00400
Class: Metabolism > Amino acid metabolism

## Modules complete in this genome
- Shikimate pathway, phosphoenolpyruvate + erythrose-4P => chorismate (M00022)
- Tryptophan biosynthesis, chorismate => tryptophan (M00023)
- Phenylalanine biosynthesis, chorismate => phenylpyruvate => phenylalanine (M00024)
- Tyrosine biosynthesis, chorismate => HPP => tyrosine (M00025)
